KBase model GCF_000218545.1: Valine, leucine and isoleucine biosynthesis
Organism: Cellulomonas gilvus ATCC 13127
8 reactions and 7 genes.
The model file names no subsystems; reactions are grouped by the subsystem or pathway that their identifiers have in BiGG, VMH, KEGG or MetaCyc, so a group may be only a fragment of its pathway.

1. acetyl-CoA:3-methyl-2-oxobutanoate C-acetyltransferase (thioester-hydrolysing, carboxymethyl-forming) (rxn00902_c0), EC 2.3.3.13, 4.1.3.12
   H2O + Acetyl-CoA + 3-Methyl-2-oxobutanoate → CoA + H+ + 2-Isopropylmalate  (cytosol)
   Genes: CELGI_RS06345

2. 2-Isopropylmalate hydro-lyase (rxn02789_c0), EC 4.2.1.33
   2-Isopropylmalate ⇌ H2O + 2-Isopropylmaleate  (cytosol)
   Genes: CELGI_RS05840 or CELGI_RS05835 or (CELGI_RS05840 and CELGI_RS05835)

3. 3-Isopropylmalate hydro-lyase (rxn02811_c0), EC 4.2.1.33
   3-Isopropylmalate ⇌ H2O + 2-Isopropylmaleate  (cytosol)
   Genes: CELGI_RS05840 or CELGI_RS05835 or (CELGI_RS05840 and CELGI_RS05835)

4. (S)-2-Aceto-2-hydroxybutanoate:NADP+ oxidoreductase (isomerizing) (rxn03436_c0), EC 1.1.1.86, 5.4.99.3
   2-Aceto-2-hydroxybutanoate ⇌ (R)-3-Hydroxy-3-methyl-2-oxopentanoate  (cytosol)
   Genes: CELGI_RS12005

5. (R)-2,3-Dihydroxy-3-methylpentanoate:NADP+ oxidoreductase (isomerizing) (rxn03435_c0), EC 1.1.1.86
   NADP + 2,3-Dihydroxy-3-methylvalerate ⇌ NADPH + H+ + (R)-3-Hydroxy-3-methyl-2-oxopentanoate  (cytosol)
   Genes: CELGI_RS12005

6. 3-Isopropylmalate:NAD+ oxidoreductase (rxn03062_c0), EC 1.1.1.85
   NAD + 3-Isopropylmalate ⇌ NADH + H+ + 2-isopropyl-3-oxosuccinate  (cytosol)
   Genes: CELGI_RS11995

7. (R)-2,3-Dihydroxy-3-methylpentanoate hydro-lyase (rxn03437_c0), EC 4.2.1.9
   2,3-Dihydroxy-3-methylvalerate → H2O + 3MOP  (cytosol)
   Genes: CELGI_RS12055 and CELGI_RS12075

8. (R)-2,3-Dihydroxy-3-methylbutanoate:NADP+ oxidoreductase (isomerizing) (rxn03068_c0), EC 1.1.1.86
   NADP + 2,3-Dihydroxy-isovalerate ⇌ NADPH + H+ + 2-Oxo-3-hydroxyisovalerate  (cytosol)
   Genes: CELGI_RS12005